C_beijerinckii_791 (DriesClose/Validation-PaRMMoSaHN): (S)-propane-1,2-diol degradation
Organism: an organism or community that the file does not name
19 reactions and 16 genes.

reaction | equation | compartment | EC | gene rule | PMID
rxn00543_c0: Ethanol:NAD+ oxidoreductase | NAD + Ethanol <-> H+ + NADH + Acetaldehyde | cytosol | 1.1.1.1 | HFBJIN_01535 or HFBJIN_08115 | -
rxn00670_c0: propanoyl-CoA:phosphate propanoyltransferase | Phosphate + Propionyl-CoA <-> CoA + Propionyl phosphate | cytosol | 2.3.1.222 | HFBJIN_06550 | -
rxn00763_c0: Glycerol:NAD+ oxidoreductase | NAD + Glycerol <-> H+ + NADH + D-Glyceraldehyde | cytosol | 1.1.1.1 | HFBJIN_01535 or HFBJIN_08115 or HFBJIN_18060 or HFBJIN_19080 | -
rxn01530_c0: Retinol:NAD+ oxidoreductase | NAD + Retinol <-> H+ + NADH + Retinal | cytosol | 1.1.1.1 | HFBJIN_01535 or HFBJIN_08115 or HFBJIN_17920 | -
rxn01710_c0: Propane-1,3-diol:NAD+ 1-oxidoreductase | H+ + NADH + Propanal <-> NAD + Optal | cytosol | 1.1.1.1 | HFBJIN_01535 or HFBJIN_08115 or HFBJIN_08875 or HFBJIN_10030 or HFBJIN_11365 or HFBJIN_12605 or HFBJIN_22385 or HFBJIN_23140 | -
rxn01902_c0: Phenylethylalcohol:NAD+ oxidoreductase | NAD + 2-phenylethanol <-> H+ + NADH + alpha-Tolualdehyde | cytosol | 1.1.1.1 | HFBJIN_01535 or HFBJIN_08115 | -
rxn02812_c0: ATP:branched-chain-fatty-acid 1-phosphotransferase | H+ + ATP + Isobutyrate <-> ADP + 2-Methylpropionyl phosphate | cytosol | 2.7.2.7, 2.7.2.1, 2.7.2.15, 2.7.2.14 | HFBJIN_01215 or HFBJIN_06555 or HFBJIN_20485 or HFBJIN_23415 | -
rxn02996_c0: 4-Hydroxyphenylethanol:NAD+ oxidoreductase | NAD + Tyrosol <-> H+ + NADH + 4-Hydroxyphenylacetaldehyde | cytosol | 1.1.1.1 | HFBJIN_01535 or HFBJIN_08115 | -
rxn03282_c0: rxn03282 | NAD + 5beta-Cholestane-3alpha,7alpha,26-triol <-> H+ + NADH + 3alpha,7alpha-Dihydroxy-5beta-cholestan-26-al | cytosol | 1.1.1.1 | HFBJIN_01535 or HFBJIN_08115 | -
rxn03333_c0: 3,4-Dihydroxyphenylethyleneglycol:NAD+ oxidoreductase | NAD + 3,4-Dihydroxyphenylethyleneglycol <-> H+ + NADH + 3,4-Dihydroxymandelaldehyde | cytosol | 1.1.1.1 | HFBJIN_01535 or HFBJIN_08115 | -
rxn03955_c0: 3-Methylbutanol:NAD(P) oxidoreductase | NAD + Isoamyl alcohol <-> H+ + NADH + 3-Methylbutanal | cytosol | 1.1.1.1 | HFBJIN_01535 or HFBJIN_08115 | -
rxn04726_c0: 1-hydroxymethylnaphthalene:NAD+ oxidoreductase | NAD + 1-Naphthalenemethanol <-> H+ + NADH + 1-Naphthaldehyde | cytosol | 1.1.1.1 | HFBJIN_01535 or HFBJIN_08115 | -
rxn04736_c0: (2-naphthyl)methanol:NAD+ oxidoreductase | NAD + (2-Naphthyl)methanol <-> H+ + NADH + 2-Naphthaldehyde | cytosol | 1.1.1.1 | HFBJIN_01535 or HFBJIN_08115 | -
rxn04908_c0: Trichloroethanol:NAD+ oxidoreductase | H+ + NADH + Chloral hydrate -> H2O + NAD + Trichloroethanol | cytosol | 1.1.1.1 | HFBJIN_01535 or HFBJIN_08115 | -
rxn11809_c0: alcophosphamide:NAD+ oxidoreductase | H+ + NADH + Aldophosphamide <-> NAD + Alcophosphamide | cytosol | 1.1.1.1 | HFBJIN_01535 or HFBJIN_08115 | -
rxn11834_c0: 2-phenyl-1,3-propanediol monocarbamate:NAD+ oxidoreductase | NAD + 2-Phenyl-1,3-propanediol monocarbamate <-> H+ + NADH + 3-Carbamoyl-2-phenylpropionaldehyde | cytosol | 1.1.1.1 | HFBJIN_01535 or HFBJIN_08115 | -
rxn11838_c0: 4-hydroxy-5-phenyltetrahydro-1,3-oxazin-2-one:NAD+ oxidoreductase | NAD + 4-Hydroxy-5-phenyltetrahydro-1,3-oxazin-2-one <-> H+ + NADH + 5-Phenyl-1,3-oxazinane-2,4-dione | cytosol | 1.1.1.1 | HFBJIN_01535 or HFBJIN_08115 | -
rxn14054_c0: trans-3-Chloro-2-propene-1-ol:NAD+ oxidoreductase | NAD + trans-3-Chloro-2-propene-1-ol <-> H+ + NADH + 3-Chloroallyl aldehyde | cytosol | 1.1.1.1 | HFBJIN_01535 or HFBJIN_08115 | -
rxn14089_c0: cis-3-Chloro-2-propene-1-ol:NAD+ oxidoreductase | NAD + cis-3-Chloro-2-propene-1-ol <-> H+ + NADH + cis-3-Chloroallyl aldehyde | cytosol | 1.1.1.1 | HFBJIN_01535 or HFBJIN_08115 | -

Genes: HFBJIN_01535, HFBJIN_08115, HFBJIN_06550, HFBJIN_18060, HFBJIN_19080, HFBJIN_17920, HFBJIN_08875, HFBJIN_10030, HFBJIN_11365, HFBJIN_12605, HFBJIN_22385, HFBJIN_23140, HFBJIN_01215, HFBJIN_06555, HFBJIN_20485, HFBJIN_23415